Glyoxylate and dicarboxylate metabolism in Acidaminococcus massiliensis (metagenomic species pangenome msp_0488)
Subsystem of Gut microbiome atlas model msp_0488, a genome-scale metabolic model of Acidaminococcus massiliensis (metagenomic species pangenome msp_0488). It holds 13 reactions.
The model file names no subsystems; reactions are grouped by the subsystem or pathway that their identifiers have in BiGG, VMH, KEGG or MetaCyc, so a group may be only a fragment of its pathway.

- 4-Hydroxy-2-oxoglutarate → Pyruvate + Glyoxalate in the cytosol. 4-Hydroxy-2-oxoglutarate glyoxylate-lyase (EC 4.1.3.16, 4.1.1.3, 4.1.2.14), no gene assigned.
- NADPH + Glyoxalate + H+ → NADP + Glycolate in the cytosol. Glycolate:NADP+ oxidoreductase (EC 1.1.1.79, 1.1.1.26), no gene assigned.
- O2 + Glycolate → H2O2 + Glyoxalate in the cytosol. (S)-2-Hydroxy-acid:oxygen 2-oxidoreductase (EC 1.1.3.15), no gene assigned.
- NADH + Glyoxalate + H+ → NAD + Glycolate in the cytosol. Glycolate:NAD+ oxidoreductase (EC 1.1.1.26, 1.1.1.29), no gene assigned.
- NAD + Formate → NADH + CO2 in the cytosol. Formate:NAD+ oxidoreductase (EC 1.2.1.2), no gene assigned.
- NAD + Glycine + Tetrahydrofolate ⇌ NADH + CO2 + NH3 + 5-10-Methylenetetrahydrofolate in the cytosol. glycine synthase (EC 2.1.2.10), no gene assigned.
- H2O + 2-Phosphoglycolate → Phosphate + H+ + Glycolate in the cytosol. 2-Phosphoglycolate phosphohydrolase (EC 3.1.3.18), no gene assigned.
- NADH + H+ + Tartronate semialdehyde → NAD + Glycerate in the cytosol. (R)-Glycerate:NAD+ oxidoreductase (EC 1.1.1.60), no gene assigned.
- NADPH + H+ + Tartronate semialdehyde → NADP + Glycerate in the cytosol. (R)-Glycerate:NADP+ oxidoreductase (EC 1.1.1.60), no gene assigned.
- NADH + H+ + Oxaloglycolate → NAD + meso-Tartrate in the cytosol. meso-Tartaric acid:NAD+ oxidoreductase (EC 1.1.1.93), no gene assigned.
- NADH + H+ + Oxaloglycolate → NAD + Tartrate in the cytosol. tartrate dehydrogenase (EC 1.1.1.93), no gene assigned.
- Tartrate → H2O + Oxaloacetate in the cytosol. (R,R)-Tartrate hydro-lyase (EC 4.2.1.32, 4.2.1.81), no gene assigned.
- 2-Oxoglutarate + L-Glutamine + 2 H+ + 2 Reducedferredoxin → 2 L-Glutamate + 2 Oxidizedferredoxin in the cytosol. L-Glutamate:ferredoxin oxidoreductase (transaminating) (EC 1.4.7.1), no gene assigned.